Histidine metabolism in Limosilactobacillus reuteri
Subsystem of Lactobacillus reuteri strain LR0 (Tjmoutinho/Lactobacillus), a genome-scale metabolic model of Limosilactobacillus reuteri. It holds 5 reactions and 5 genes.
The model file names no subsystems; reactions are grouped by the subsystem or pathway that their identifiers have in BiGG, VMH, KEGG or MetaCyc, so a group may be only a fragment of its pathway.

1. beta-Alanyl-N(pai)-methyl-L-histidine hydrolase (rxn02353_c), EC 3.4.13.20, 3.4.13.5
   H2O + Anserine ⇌ beta-Alanine + 1-Methylhistidine  (cytosol)
   Genes: 1598_._311_._peg_._814

2. Imidazole-glycerol-3-phosphate synthase (rxn03135_c), EC 2.4.2.-, 4.1.3.-, 4.3.2.10
   L-Glutamine + phosphoribulosylformimino-AICAR-phosphate → L-Glutamate + 2 H+ + D-erythro-imidazol-glycerol-phosphate + AICAR  (cytosol)
   Genes: 1598_._311_._peg_._55

3. N-Formimino-L-glutamate formiminohydrolase (rxn01639_c), EC 3.5.3.8
   L-Glutamate + Formamide → H2O + N-Formimino-L-glutamate  (cytosol)
   Genes: 1598_._311_._peg_._1479

4. 5-Formiminotetrahydrofolate:L-glutamate N-formiminotransferase (rxn01641_c), EC 2.1.2.5
   L-Glutamate + 5-Formiminotetrahydrofolate ⇌ Tetrahydrofolate + N-Formimino-L-glutamate  (cytosol)
   Genes: 1598_._311_._peg_._1356

5. D-erythro-1-(Imidazol-4-yl)glycerol 3-phosphate hydro-lyase (rxn02473_c), EC 4.2.1.19
   D-erythro-imidazol-glycerol-phosphate → H2O + imidazole acetol-phosphate  (cytosol)
   Genes: 1598_._311_._peg_._1289